One subsystem of Path2Models BMID000000140984, a genome-scale metabolic model of Staphylococcus aureus (strain MW2): 3 reactions and 1 gene.
The model assigns no subsystems; reactions are grouped by the KEGG pathway of their KEGG reaction, so a group may be only a fragment of its pathway. Arrows are two-way because the pipeline did not curate directions.

1. R07899, EC 2.3.1.16
   CoA + OPC4-3-ketoacyl-CoA ⇌ acetyl-CoA(4-) + jasmonoyl-CoA  (intracellular)
   Genes: MW0207
   KEGG R07899

2. R07895, EC 2.3.1.16
   CoA + OPC6-3-ketoacyl-CoA ⇌ acetyl-CoA(4-) + OPC4-CoA  (intracellular)
   Genes: MW0207
   KEGG R07895

3. R07891, EC 2.3.1.16
   CoA + OPC8-3-ketoacyl-CoA ⇌ acetyl-CoA(4-) + OPC6-CoA  (intracellular)
   Genes: MW0207
   KEGG R07891

Subsystem: alpha-Linolenic acid metabolism